AGORA2 Salmonella enterica subsp enterica serovar Newport str CVM 35188: Lipopolysaccharide biosynthesis
Organism: Salmonella enterica subsp enterica serovar Newport str CVM 35188
30 reactions and 33 genes.

1. 3-deoxy-D-manno-octulosonic-acid 8-phosphate synthease, reversible, EC 2.5.1.55
   D-Arabinose 5-phosphate + H2O + Phosphoenolpyruvate <-> 3-Deoxy-D-manno-octulosonate 8-phosphate + phosphate  (cytosol)
   Genes: SEEN188_RS28930

2. 3-deoxy-manno-octulosonate-8-phosphatase, EC 3.1.3.45
   H2O + 3-Deoxy-D-manno-octulosonate 8-phosphate -> 3-Deoxy-D-manno-2-octulosonate + phosphate  (cytosol)
   Genes: SEEN188_RS24045

3. 3-deoxy-manno-octulosonate cytidylyltransferase, EC 2.7.7.38
   CTP + 3-Deoxy-D-manno-2-octulosonate -> CMP-3-deoxy-D-manno-octulosonate + Diphosphate  (cytosol)
   Genes: (WP_000011581.1 or SEEN188_RS29895) or (WP_000922422.1 or SEEN188_RS33170)

4. 3-deoxy-D-manno-octulosonic acid transferase, EC 2.4.99.13
   CMP-3-deoxy-D-manno-octulosonate + KDO-lipid IV(A) <-> CMP + H+ + KDO(2)-lipid IV(A)  (cytosol)

5. Endotoxin Synthesis (lauroyl transferase), EC 2.3.1.-
   Dodecanoyl-ACP (n-C12:0ACP) + KDO(2)-lipid IV(A) -> acyl carrier protein + KDO(2)-lipid IV(A) with laurate  (cytosol)
   Genes: SEEN188_RS24390 or SEEN188_RS41785 or SEEN188_RS34765 or WP_000163977.1

6. Endotoxin Synthesis (myristoyl transferase), EC 2.3.1.-
   KDO(2)-lipid IV(A) with laurate + Myristoyl-ACP (n-C14:0ACP) -> acyl carrier protein + KDO(2)-lipid (A)  (cytosol)
   Genes: WP_000448400.1

7. heptosyltransferase I (LPS core synthesis), EC 2.4.1.-
   ADP-L-glycero-D-manno-heptose + KDO(2)-lipid (A) -> ADP + H+ + heptosyl-kdo2-lipidA  (cytosol)
   Genes: SEEN188_RS42625

8. heptosyltransferase II (LPS core synthesis), EC 2.4.1.-
   ADP-L-glycero-D-manno-heptose + heptosyl-kdo2-lipidA -> ADP + H+ + heptosyl-heptosyl-kdo2-lipidA  (cytosol)
   Genes: SEEN188_RS42620

9. LPS heptose kinase I (LPS core synthesis), EC 2.7.1.166
   ATP + heptosyl-heptosyl-kdo2-lipidA -> ADP + H+ + phospho-heptosyl-heptosyl-kdo2-lipidA  (cytosol)
   Genes: SEEN188_RS42670

10. heptosyltransferase III (LPS core synthesis), EC 2.4.1.-
   ADP-L-glycero-D-manno-heptose + phospho-heptosyl-heptosyl-kdo2-lipidA -> ADP + H+ + heptosyl-phospho-heptosyl-heptosyl-kdo2-lipidA  (cytosol)
   Genes: SEEN188_RS42680

11. LPS heptose kinase II (LPS core synthesis), EC 2.7.1.167
   ATP + heptosyl-phospho-heptosyl-heptosyl-kdo2-lipidA -> ADP + H+ + phospho-heptosyl-phospho-heptosyl-heptosyl-kdo2-lipidA  (cytosol)
   Genes: SEEN188_RS42645

12. 3-deoxy-D-manno-octulosonic acid transferase III (LPS core biosynthesis), EC 2.4.99.12
   CMP-3-deoxy-D-manno-octulosonate + phospho-heptosyl-phospho-heptosyl-heptosyl-kdo2-lipidA -> CMP + H+ + kdo-phospho-heptosyl-phospho-heptosyl-heptosyl-kdo2-lipidA  (cytosol)
   Genes: SEEN188_RS42640

13. rhamnosyltransferase I (LPS core biosynthesis), EC 2.4.1.-
   dTDP-L-rhamnose + kdo-phospho-heptosyl-phospho-heptosyl-heptosyl-kdo2-lipidA -> dTDP + H+ + inner core oligosaccharide lipid A (E coli)  (cytosol)

14. glucosyltransferase I (LPS core synthesis), EC 2.4.1.-
   inner core oligosaccharide lipid A (E coli) + UDPglucose -> glucosyl-inner core oligosaccharide lipid A + H+ + UDP  (cytosol)
   Genes: SEEN188_RS42675

15. galactosyltransferase I (LPS core synthesis), EC 2.4.1.-
   glucosyl-inner core oligosaccharide lipid A + UDPglucose -> galactosyl-glucosyl-inner core oligosaccharide lipid A + H+ + UDP  (cytosol)
   Genes: SEEN188_RS42660

16. glucosyltransferase II (LPS core synthesis), EC 2.4.1.-
   galactosyl-glucosyl-inner core oligosaccharide lipid A + UDPglucose -> glucosyl-galactosyl-glucosyl-inner core oligosaccharide lipid A + H+ + UDP  (cytosol)

17. glucosyltransferase III (LPS core synthesis), EC 2.4.1.-
   glucosyl-galactosyl-glucosyl-inner core oligosaccharide lipid A + UDPglucose -> glucosyl-glucosyl-galactosyl-glucosyl-inner core oligosaccharide lipid A + H+ + UDP  (cytosol)

18. heptosyltransferase IV (LPS core synthesis), EC 2.4.1.56
   ADP-L-glycero-D-manno-heptose + glucosyl-glucosyl-galactosyl-glucosyl-inner core oligosaccharide lipid A -> ADP + core oligosaccharide lipid A + H+  (cytosol)
   Genes: SEEN188_RS42635

19. 3-deoxy-D-manno-octulosonic acid transferase, EC 2.4.99.12
   CMP-3-deoxy-D-manno-octulosonate + 2,3,23-Tetrakis(beta-hydroxymyristoyl)-D-glucosaminyl-1,6-beta-D-glucosamine 1,4-bisphosphate -> CMP + H+ + KDO-lipid IV(A)  (cytosol)

20. sedoheptulose 7-phosphate isomerase (reversible), EC 5.3.1.-
   Sedoheptulose 7-phosphate <-> D-Glycero-D-manno-heptose 7-phosphate  (cytosol)

21. D-glycero-D-manno-heptose 7-phosphate kinase, EC 2.7.1.167, 2.7.7.70
   ATP + D-Glycero-D-manno-heptose 7-phosphate -> ADP + D-Glycero-D-manno-heptose 1,7-bisphosphate + H+  (cytosol)

22. D-glycero-D-manno-heptose 1,7-bisphosphate phosphatase, EC 3.1.3.82, 3.1.3.83
   D-Glycero-D-manno-heptose 1,7-bisphosphate + H2O -> D-Glycero-D-manno-heptose 1-phosphate + phosphate  (cytosol)
   Genes: SEEN188_RS33300

23. D-glycero-D-manno-hepose 1-phosphate adenyltransferase, EC 2.7.1.167, 2.7.7.70
   ATP + D-Glycero-D-manno-heptose 1-phosphate + H+ -> ADP-D-glycero-D-manno-heptose + Diphosphate  (cytosol)

24. ADP-D-glycero-D-manno-heptose epimerase, EC 5.1.3.20
   ADP-D-glycero-D-manno-heptose -> ADP-L-glycero-D-manno-heptose  (cytosol)
   Genes: SEEN188_RS42615 or WP_000525756.1

25. dTDP-4-dehydrorhamnose reductase, reversible, EC 1.1.1.133
   dTDP-4-dehydro-6-deoxy-L-mannose(2-) + H+ + NADPH <-> dTDP-L-rhamnose + NADP+  (cytosol)
   Genes: SEEN188_RS40440 or SEEN188_RS40440

26. UDP-3-O-acetylglucosamine deacetylase, EC 3.5.1.108
   H2O + UDP-3-O-(3-hydroxytetradecanoyl)-N-acetylglucosamine -> Acetate + UDP-3-O-(3-hydroxytetradecanoyl)-D-glucosamine  (cytosol)
   Genes: WP_000595487.1 or SEEN188_RS30470

27. UDP-3-O-(3-hydroxymyristoyl)glucosamine acyltransferase, EC 2.3.1.191
   (R)-3-Hydroxytetradecanoyl-[acyl-carrier protein] + UDP-3-O-(3-hydroxytetradecanoyl)-D-glucosamine -> acyl carrier protein + H+ + UDP-2,3-bis(3-hydroxytetradecanoyl)glucosamine  (cytosol)
   Genes: SEEN188_RS33190

28. Lipid A disaccaride synthase, EC 2.4.1.182
   2,3-Bis(3-hydroxytetradecanoyl)-beta-D-glucosaminyl 1-phosphate + UDP-2,3-bis(3-hydroxytetradecanoyl)glucosamine -> H+ + Lipid A Disaccharide + UDP  (cytosol)
   Genes: WP_000741217.1 or SEEN188_RS33205

29. Tetraacyldisaccharide 4kinase, EC 2.7.1.130
   ATP + Lipid A Disaccharide -> ADP + H+ + 2,3,23-Tetrakis(beta-hydroxymyristoyl)-D-glucosaminyl-1,6-beta-D-glucosamine 1,4-bisphosphate  (cytosol)
   Genes: WP_000561680.1 or SEEN188_RS29910

30. UDP-sugar hydrolase, EC 3.6.1.45
   H2O + UDP-2,3-bis(3-hydroxytetradecanoyl)glucosamine -> 2 H+ + 2,3-Bis(3-hydroxytetradecanoyl)-beta-D-glucosaminyl 1-phosphate + UMP  (cytosol)
   Genes: SEEN188_RS39030 or WP_000212283.1

Genes: SEEN188_RS42615, WP_000525756.1, SEEN188_RS24390, SEEN188_RS41785, SEEN188_RS34765, WP_000163977.1, WP_000448400.1, SEEN188_RS42660, SEEN188_RS42675, SEEN188_RS33300, SEEN188_RS42670, SEEN188_RS42645, SEEN188_RS42625, SEEN188_RS42620, SEEN188_RS42680, SEEN188_RS42635, WP_000011581.1, SEEN188_RS29895, WP_000922422.1, SEEN188_RS33170, SEEN188_RS24045, SEEN188_RS28930, WP_000741217.1, SEEN188_RS33205, SEEN188_RS42640, SEEN188_RS40440, WP_000561680.1, SEEN188_RS29910, SEEN188_RS33190, WP_000595487.1, SEEN188_RS30470, SEEN188_RS39030, WP_000212283.1